GCF_000203855.3_ASM20385v3_genomic (zimmmermann-kogadeeva-group/GEMsembler): traumatin and (Z)-3-hexen-1-yl acetate biosynthesis
Organism: an organism or community that the file does not name
4 reactions and 4 genes.

1. Ethanol:NADP+ oxidoreductase (rxn00536_c0), EC 1.1.1.2
   NADP + Ethanol <=> H+ + NADPH + Acetaldehyde  (cytosol)
   Genes: NC_004567.2_3285168_3282628

2. Glycerol:NADP+ oxidoreductase (rxn00765_c0), EC 1.1.1.2
   NADP + Glycerol <=> H+ + NADPH + D-Glyceraldehyde  (cytosol)
   Genes: NC_004567.2_3285168_3282628 or NC_004567.2_2497200_2496424 or NC_004567.2_3018741_3017896 or NC_004567.2_203381_204208

3. indole-3-ethanol:NADP+ oxidoreductase (rxn01939_c0), EC 1.1.1.2
   NADP + Tryptophol <=> H+ + NADPH + Indoleacetaldehyde  (cytosol)
   Genes: NC_004567.2_3285168_3282628

4. 6-Hydroxyhexanoate:NADP+ oxidoreductase (rxn03546_c0), EC 1.1.1.2
   NADP + 6-Hydroxyhexanoate <=> H+ + NADPH + 6-Oxohexanoate  (cytosol)
   Genes: NC_004567.2_3285168_3282628